Tropane, piperidine and pyridine alkaloid biosynthesis in alpha proteobacterium HIMB5
Subsystem of Path2Models BMID000000142734, a genome-scale metabolic model of alpha proteobacterium HIMB5. It holds 2 reactions and 2 genes.
The model assigns no subsystems; reactions are grouped by the KEGG pathway of their KEGG reaction, so a group may be only a fragment of its pathway. Arrows are two-way because the pipeline did not curate directions.

1. L-Phenylalanine:2-oxoglutarate aminotransferase (MNXR32168_i), EC 2.6.1.1, 2.6.1.24, 2.6.1.42, 2.6.1.5, 2.6.1.57, 2.6.1.58, 2.6.1.60, 2.6.1.7, 2.6.1.9
   2-oxoglutarate + L-phenylalanine <=> keto-phenylpyruvate + L-glutamate  (intracellular)
   Genes: HIMB5_00000410 or HIMB5_00001730
   KEGG R00694

2. L-phenylalanine:pyruvate aminotransferase (MNXR8072_i), EC 2.6.1.58
   pyruvate + L-phenylalanine <=> keto-phenylpyruvate + L-alanine zwitterion  (intracellular)
   Genes: HIMB5_00000410 or HIMB5_00001730
   KEGG R00692